One subsystem of AGORA2 Escherichia coli TW11681, a genome-scale metabolic model of Escherichia coli TW11681, version 2.01: 18 reactions and 17 genes.

- D-Fructose 1-phosphate ⇌ Dihydroxyacetone phosphate + D-Glyceraldehyde in the cytosol. D-Fructose 1-Phosphate D-Glyceraldehyde-3-Phosphate-Lyase (EC 4.1.2.13), encoded by ESG_RS1000000133160 or ESG_RS0108830.
- L-Fuculose 1-phosphate ⇌ Dihydroxyacetone phosphate + (S)-lactaldehyde in the cytosol. L-fuculose 1-phosphate aldolase (EC 4.1.2.17), encoded by ESG_RS0110325.
- L-Rhamnulose 1-phosphate ⇌ Dihydroxyacetone phosphate + (S)-lactaldehyde in the cytosol. Rhamnulose-1-phosphate aldolase (EC 4.1.2.19), encoded by ESG_RS0122230.
- L-fucose ⇌ L-fuculose in the cytosol. L-fucose isomerase (EC 5.3.1.25), encoded by ESG_RS0110335.
- ATP + L-fuculose → ADP + L-Fuculose 1-phosphate + H+ in the cytosol. L-fuculokinase (EC 2.7.1.51), encoded by ESG_RS0110340.
- ATP + D-Mannose → ADP + H+ + D-Mannose 6-phosphate in the cytosol. Hexokinase (D-Mannose:ATP) (EC 2.7.1.1, 2.7.1.7), no gene assigned.
- D-Mannose 6-phosphate ⇌ D-Fructose 6-phosphate in the cytosol. Mannose-6-Phosphate Isomerase (EC 5.3.1.8), encoded by ESG_RS0112580 or ESG_RS0111150.
- D-Mannitol 1-phosphate + NAD+ ⇌ D-Fructose 6-phosphate + H+ + NADH in the cytosol. mannitol-1-phosphate 5-dehydrogenase (EC 1.1.1.17), encoded by ESG_RS0102910.
- NAD+ + D-Sorbitol 6-phosphate ⇌ D-Fructose 6-phosphate + H+ + NADH in the cytosol. sorbitol-6-phosphate dehydrogenase (EC 1.1.1.140), encoded by ESG_RS0100460.
- D-Mannose 1-phosphate ⇌ D-Mannose 6-phosphate in the cytosol. Phosphomannomutase (EC 5.4.2.8), encoded by ESG_RS0112575.
- GDP + H+ + D-Mannose 1-phosphate → GDP-alpha-D-mannose(2-) + phosphate in the cytosol. Mannose-1-Phosphate Guanylyltransferase (GDP) (EC 2.7.7.22), encoded by ESG_RS0112580.
- GDP-alpha-D-mannose(2-) → GDP-4-dehydro-6-deoxy-alpha-D-mannose(2-) + H2O in the cytosol. GDP-D-Mannose Dehydratase (EC 4.2.1.47), encoded by ESG_RS0112600.
- GDP-4-dehydro-6-deoxy-alpha-D-mannose(2-) + H+ + NADPH → GDP-L-fucose(2-) + NADP+ in the cytosol. GDP-L-Fucose Synthase (EC 1.1.1.271), encoded by ESG_RS0112595.
- H2O + mannotriose (beta-1,4) ⇌ D-Galactose + Melibiose in the cytosol. Alpha-galactosidase (EC 3.2.1.22), encoded by ESG_RS0109255.
- L-Rhamnose ⇌ L-Rhamnulose in the cytosol. L-rhamnose isomerase (EC 5.3.1.14), encoded by ESG_RS0116330.
- ATP + L-Rhamnulose → ADP + H+ + L-Rhamnulose 1-phosphate in the cytosol. rhamnulokinase (EC 2.7.1.5), encoded by ESG_RS0116325.
- D-glucose ⇌ D-Fructose in the cytosol. xylose isomerase (EC 5.3.1.5), encoded by ESG_RS0102705.
- ATP + D-Fructose → ADP + D-Fructose 6-phosphate + H+ in the cytosol. Hexokinase (D-Fructose:ATP) (EC 2.7.1.1, 2.7.1.4), no gene assigned.

Genes: ESG_RS1000000133160, ESG_RS0108830, ESG_RS0110335, ESG_RS0110340, ESG_RS0110325, ESG_RS0112595, ESG_RS0112600, ESG_RS0102910, ESG_RS0112580, ESG_RS0111150, ESG_RS0109255, ESG_RS0112575, ESG_RS0116330, ESG_RS0116325, ESG_RS0122230, ESG_RS0100460, ESG_RS0102705

Subsystem: Fructose and mannose metabolism